One subsystem of AGORA2 Salmonella enterica subsp enterica serovar Enteritidis str CDC 2010K 1810, a genome-scale metabolic model of Salmonella enterica subsp enterica serovar Enteritidis str CDC 2010K 1810, version 2.01: 11 reactions and 17 genes.

1. S Propane 1 2 diol dehydratase, EC 4.2.1.28
   (S)-propane-1,2-diol → H2O + Propanal  (cytosol)
   Genes: SEEE1810_RS28875 or SEEE1810_RS28885 or SEEE1810_RS28880

2. Acetoacetyl Coenzyme A:Acetate Coa-Transferase, EC 6.2.1.16
   Acetoacetate + ATP + CoA → Acetoacetyl-CoA + AMP + Diphosphate  (cytosol)
   Genes: unknown gene and SEEE1810_RS44425

3. 2-Oxobutanoate formate lyase, EC 2.3.1.54
   2-Oxobutanoate + CoA → Formate + Propanoyl-CoA  (cytosol)
   Genes: (SEEE1810_RS33745 or SEEE1810_RS46065 or SEEE1810_RS28415 or SEEE1810_RS40335) or SEEE1810_RS28415

4. 2-Methylcitrate Synthase, EC 2.3.3.5
   H2O + Oxaloacetate + Propanoyl-CoA → 2-methylcitrate(3-) + CoA + H+  (cytosol)
   Genes: SEEE1810_RS31935

5. 2-methylcitrate dehydratase, EC 4.2.1.79
   2-methylcitrate(3-) → (Z)-but-2-ene-1,2,3-tricarboxylate + H2O  (cytosol)
   Genes: SEEE1810_RS31940

6. 2-methylisocitrate dehydratase, EC 4.2.1.99
   (Z)-but-2-ene-1,2,3-tricarboxylate + H2O → (2S,3R)-3-hydroxybutane-1,2,3-tricarboxylate  (cytosol)

7. methylisocitrate lyase, EC 4.1.3.30
   (2S,3R)-3-hydroxybutane-1,2,3-tricarboxylate ⇌ Pyruvate + Succinate  (cytosol)
   Genes: SEEE1810_RS31930

8. Phosphate acetyltransferase, EC 2.3.1.8
   phosphate + Propanoyl-CoA → CoA + Propanoyl phosphate  (cytosol)
   Genes: SEEE1810_RS35275

9. Propionate kinase, EC 2.7.2.1
   ADP + Propanoyl phosphate ⇌ ATP + Propionate  (cytosol)
   Genes: (SEEE1810_RS28410 or SEEE1810_RS35280) or SEEE1810_RS28410 or SEEE1810_RS28960

10. Acetate Coenzyme A Ligase (ADP-Forming), EC 6.2.1.13
   ATP + CoA + Propionate → ADP + phosphate + Propanoyl-CoA  (cytosol)
   Genes: SEEE1810_RS31945 and SEEE1810_RS38925

11. Acetyl Coenzyme A Synthase (Propionate), EC 6.2.1.17
   ATP + CoA + Propionate → AMP + Propanoyl-CoA + Diphosphate  (cytosol)
   Genes: SEEE1810_RS31945

Subsystem: Propanoate metabolism